One subsystem of AGORA2 Streptococcus equinus ATCC 9812, a genome-scale metabolic model of Streptococcus equinus ATCC 9812, version 2.01: 119 reactions and 95 genes.

1. Acetaldehyde Reversible Transport
   Acetaldehyde [extracellular space] <-> Acetaldehyde [cytosol]

2. acgam[c] transport via proton symport
   N-acetyl-D-glucosamine [extracellular space] + H+ [extracellular space] <-> N-acetyl-D-glucosamine [cytosol] + H+ [cytosol]

3. R acetoin diffusion
   (R)-Acetoin [extracellular space] <-> (R)-Acetoin [cytosol]

4. acetate transporter
   Acetate [extracellular space] <-> Acetate [cytosol]

5. L-alanyl-L-aspartate transport via ABC system
   L-alanyl-L-aspartate [extracellular space] + ATP [cytosol] + H2O [cytosol] -> ADP [cytosol] + L-alanyl-L-aspartate [cytosol] + H+ [cytosol] + phosphate [cytosol]
   Genes: (525379.3.peg.1523 and 525379.3.peg.1524 and 525379.3.peg.1525 and 525379.3.peg.1526 and 525379.3.peg.1528) or (525379.3.peg.392 and 525379.3.peg.393)

6. L-alanyl-L-glutamine transport via ABC system
   L-alanyl-L-glutamine [extracellular space] + ATP [cytosol] + H2O [cytosol] -> ADP [cytosol] + L-alanyl-L-glutamine [cytosol] + H+ [cytosol] + phosphate [cytosol]
   Genes: (525379.3.peg.1523 and 525379.3.peg.1524 and 525379.3.peg.1525 and 525379.3.peg.1526 and 525379.3.peg.1528) or (525379.3.peg.392 and 525379.3.peg.393)

7. L-alanyl-L-glutamate transport via ABC system
   L-alanyl-L-glutamate [extracellular space] + ATP [cytosol] + H2O [cytosol] -> ADP [cytosol] + L-alanyl-L-glutamate [cytosol] + H+ [cytosol] + phosphate [cytosol]
   Genes: (525379.3.peg.1523 and 525379.3.peg.1524 and 525379.3.peg.1525 and 525379.3.peg.1526 and 525379.3.peg.1528) or (525379.3.peg.392 and 525379.3.peg.393)

8. L-alanylglycine transport via ABC system
   L-alanylglycine [extracellular space] + ATP [cytosol] + H2O [cytosol] -> ADP [cytosol] + L-alanylglycine [cytosol] + H+ [cytosol] + phosphate [cytosol]
   Genes: (525379.3.peg.1523 and 525379.3.peg.1524 and 525379.3.peg.1525 and 525379.3.peg.1526 and 525379.3.peg.1528) or (525379.3.peg.392 and 525379.3.peg.393)

9. L-alanyl-L-histidine transport via ABC system
   L-alanyl-L-histidine [extracellular space] + ATP [cytosol] + H2O [cytosol] -> ADP [cytosol] + L-alanyl-L-histidine [cytosol] + H+ [cytosol] + phosphate [cytosol]
   Genes: (525379.3.peg.1523 and 525379.3.peg.1524 and 525379.3.peg.1525 and 525379.3.peg.1526 and 525379.3.peg.1528) or (525379.3.peg.392 and 525379.3.peg.393)

10. L-alanyl-L-leucine transport via ABC system
   L-alanyl-L-leucine [extracellular space] + ATP [cytosol] + H2O [cytosol] -> ADP [cytosol] + L-alanyl-L-leucine [cytosol] + H+ [cytosol] + phosphate [cytosol]
   Genes: (525379.3.peg.1523 and 525379.3.peg.1524 and 525379.3.peg.1525 and 525379.3.peg.1526 and 525379.3.peg.1528) or (525379.3.peg.392 and 525379.3.peg.393)

11. L-alanyl-L-threonine transport via ABC system
   L-alanyl-L-threonine [extracellular space] + ATP [cytosol] + H2O [cytosol] -> ADP [cytosol] + L-alanyl-L-threonine [cytosol] + H+ [cytosol] + phosphate [cytosol]
   Genes: (525379.3.peg.1523 and 525379.3.peg.1524 and 525379.3.peg.1525 and 525379.3.peg.1526 and 525379.3.peg.1528) or (525379.3.peg.392 and 525379.3.peg.393)

12. L-Alanine Reversible Transport via Proton Symport
   L-alanine [extracellular space] + H+ [extracellular space] <-> L-alanine [cytosol] + H+ [cytosol]

13. arbutin transport via PEP:Pyr PTS
   Arbutin [extracellular space] + Phosphoenolpyruvate [cytosol] -> Arbutin 6-phosphate [cytosol] + Pyruvate [cytosol]
   Genes: (525379.3.peg.1102 and 525379.3.peg.1103 and 525379.3.peg.1457) or (525379.3.peg.1102 and 525379.3.peg.1103 and 525379.3.peg.190 and 525379.3.peg.191) or (525379.3.peg.1102 and 525379.3.peg.1103 and 525379.3.peg.190 and 525379.3.peg.191) or (525379.3.peg.1102 and 525379.3.peg.1103 and 525379.3.peg.190 and 525379.3.peg.191)

14. L-arabinose transport via ABC system, EC 3.6.3.17
   L-arabinose [extracellular space] + ATP [cytosol] + H2O [cytosol] -> ADP [cytosol] + L-arabinose [cytosol] + H+ [cytosol] + phosphate [cytosol]
   Genes: 525379.3.peg.1608

15. L arginine transport in via proton symport
   L-arginine [extracellular space] + H+ [extracellular space] -> L-arginine [cytosol] + H+ [cytosol]
   Genes: 525379.3.peg.215

16. Biotin transport via ABC system
   ATP [cytosol] + Biotin [extracellular space] + H2O [cytosol] -> ADP [cytosol] + Biotin [cytosol] + H+ [cytosol] + phosphate [cytosol]
   Genes: 525379.3.889_16.peg

17. Benzamide transport via proton symport
   Benzamide [extracellular space] + H+ [extracellular space] <-> Benzamide [cytosol] + H+ [cytosol]

18. beta-glucuronidase reaction product export Benzoate
   benzoate [cytosol] -> benzoate [extracellular space]

19. calcium transport via ABC system, EC 3.6.3, 3.6.3.8
   ATP [cytosol] + calcium(2+) [extracellular space] + H2O [cytosol] -> ADP [cytosol] + calcium(2+) [cytosol] + H+ [cytosol] + phosphate [cytosol]

20. cadmium transport out via ABC system, EC 3.6.3.3, 3.6.3.46
   ATP [cytosol] + Cadmium [cytosol] + H2O [cytosol] -> ADP [cytosol] + Cadmium [extracellular space] + H+ [cytosol] + phosphate [cytosol]
   Genes: 525379.3.peg.1041

21. cellobiose transport via PEPPyr PTS
   cellobiose [extracellular space] + Phosphoenolpyruvate [cytosol] -> 6-Phospho-beta-D-glucosyl-(1,4)-D-glucose [cytosol] + Pyruvate [cytosol]
   Genes: (525379.3.peg.1622 and 525379.3.peg.1623 and 525379.3.peg.1625 and 525379.3.peg.1626) or (525379.3.peg.177 and 525379.3.peg.179 and 525379.3.peg.181)

22. L-cysteinylglycine transport via ABC system
   ATP [cytosol] + L-cysteinylglycine [extracellular space] + H2O [cytosol] -> ADP [cytosol] + L-cysteinylglycine [cytosol] + H+ [cytosol] + phosphate [cytosol]
   Genes: (525379.3.peg.1523 and 525379.3.peg.1524 and 525379.3.peg.1525 and 525379.3.peg.1526 and 525379.3.peg.1528) or (525379.3.peg.392 and 525379.3.peg.393)

23. CO2 Transporter via Diffusion
   CO2 [extracellular space] <-> CO2 [cytosol]

24. cobalt transport in/out via permease (no H+)
   Co2+ [cytosol] <-> Co2+ [extracellular space]
   Genes: 525379.3.peg.778

25. L-cysteine transport via ABC system, EC 3.6.3.21
   ATP [cytosol] + L-cysteine [extracellular space] + H2O [cytosol] -> ADP [cytosol] + L-cysteine [cytosol] + H+ [cytosol] + phosphate [cytosol]
   Genes: 525379.3.1443_20.peg or 525379.3.1444_19.peg or 525379.3.720_19.peg or 525379.3.722_19.peg

26. diacetyl transport out via proton antiport
   Diacetyl [cytosol] + H+ [extracellular space] -> Diacetyl [extracellular space] + H+ [cytosol]

27. ethanol reversible transport via proton symport
   Ethanol [extracellular space] + H+ [extracellular space] <-> Ethanol [cytosol] + H+ [cytosol]

28. iron (II) transport via ABC system
   ATP [cytosol] + Fe2+ [extracellular space] + H2O [cytosol] -> ADP [cytosol] + Fe2+ [cytosol] + H+ [cytosol] + phosphate [cytosol]
   Genes: 525379.3.peg.1020

29. iron (III) transport via ABC system, EC 3.6.3.30
   ATP [cytosol] + Fe3+ [extracellular space] + H2O [cytosol] -> ADP [cytosol] + Fe3+ [cytosol] + H+ [cytosol] + phosphate [cytosol]

30. Folate Transport by ABCa11
   ATP [cytosol] + Folate [cytosol] + H2O [cytosol] -> ADP [cytosol] + Folate [extracellular space] + H+ [cytosol] + phosphate [cytosol]
   Genes: 525379.3.1051_25.peg or 525379.3.981_26.peg or 525379.3.982_27.peg or 525379.3.983_27.peg

31. formate transport via diffusion
   Formate [extracellular space] <-> Formate [cytosol]

32. D-fructose transport via PEP:Pyr PTS
   D-Fructose [extracellular space] + Phosphoenolpyruvate [cytosol] -> D-Fructose 1-phosphate [cytosol] + Pyruvate [cytosol]
   Genes: 525379.3.peg.1102 and 525379.3.peg.1103 and 525379.3.peg.296

33. D-galactose transport via ABC system, EC 3.6.3.17
   ATP [cytosol] + D-Galactose [extracellular space] + H2O [cytosol] -> ADP [cytosol] + D-Galactose [cytosol] + H+ [cytosol] + phosphate [cytosol]

34. D-glucose transport via ABC system, EC 3.6.3.17
   ATP [cytosol] + D-glucose [extracellular space] + H2O [cytosol] -> ADP [cytosol] + D-glucose [cytosol] + H+ [cytosol] + phosphate [cytosol]
   Genes: 525379.3.peg.1608

35. D-glucose transport via PEP:Pyr PTS
   D-glucose [extracellular space] + Phosphoenolpyruvate [cytosol] -> D-Glucose 6-phosphate [cytosol] + Pyruvate [cytosol]
   Genes: 525379.3.peg.1631

36. L-glutamine reversible transport via proton symport
   L-glutamine [extracellular space] + H+ [extracellular space] <-> L-glutamine [cytosol] + H+ [cytosol]

37. Glycyl-L-asparagine transport via ABC system
   ATP [cytosol] + Glycyl-L-asparagine [extracellular space] + H2O [cytosol] -> ADP [cytosol] + Glycyl-L-asparagine [cytosol] + H+ [cytosol] + phosphate [cytosol]
   Genes: (525379.3.peg.1523 and 525379.3.peg.1524 and 525379.3.peg.1525 and 525379.3.peg.1526 and 525379.3.peg.1528) or (525379.3.peg.392 and 525379.3.peg.393)

38. Glycyl-L-aspartate transport via ABC system
   ATP [cytosol] + Glycyl-L-aspartate [extracellular space] + H2O [cytosol] -> ADP [cytosol] + Glycyl-L-aspartate [cytosol] + H+ [cytosol] + phosphate [cytosol]
   Genes: (525379.3.peg.1523 and 525379.3.peg.1524 and 525379.3.peg.1525 and 525379.3.peg.1526 and 525379.3.peg.1528) or (525379.3.peg.392 and 525379.3.peg.393)

39. Gly-Cys ABC transporter
   ATP [cytosol] + Gly-Cys [extracellular space] + H2O [cytosol] -> ADP [cytosol] + Gly-Cys [cytosol] + H+ [cytosol] + phosphate [cytosol]
   Genes: (525379.3.peg.1523 and 525379.3.peg.1524 and 525379.3.peg.1525 and 525379.3.peg.1526 and 525379.3.peg.1528) or (525379.3.peg.392 and 525379.3.peg.393)

40. Glycyl-L-glutamine transport via ABC system
   ATP [cytosol] + Glycyl-L-glutamine [extracellular space] + H2O [cytosol] -> ADP [cytosol] + Glycyl-L-glutamine [cytosol] + H+ [cytosol] + phosphate [cytosol]
   Genes: (525379.3.peg.1523 and 525379.3.peg.1524 and 525379.3.peg.1525 and 525379.3.peg.1526 and 525379.3.peg.1528) or (525379.3.peg.392 and 525379.3.peg.393)

41. Glycyl-L-glutamate transport via ABC system
   ATP [cytosol] + Glycyl-L-glutamate [extracellular space] + H2O [cytosol] -> ADP [cytosol] + Glycyl-L-glutamate [cytosol] + H+ [cytosol] + phosphate [cytosol]
   Genes: (525379.3.peg.1523 and 525379.3.peg.1524 and 525379.3.peg.1525 and 525379.3.peg.1526 and 525379.3.peg.1528) or (525379.3.peg.392 and 525379.3.peg.393)

42. Transport of Glycylleucine by the Apical Pept1 Amino Acid Transporters
   Glycylleucine [extracellular space] + H+ [extracellular space] -> Glycylleucine [cytosol] + H+ [cytosol]
   Genes: (525379.3.peg.1523 and 525379.3.peg.1524 and 525379.3.peg.1525 and 525379.3.peg.1526 and 525379.3.peg.1528) or (525379.3.peg.392 and 525379.3.peg.393)

43. Glycyl-L-methionine transport via ABC system
   ATP [cytosol] + Glycyl-L-methionine [extracellular space] + H2O [cytosol] -> ADP [cytosol] + Glycyl-L-methionine [cytosol] + H+ [cytosol] + phosphate [cytosol]
   Genes: (525379.3.peg.1523 and 525379.3.peg.1524 and 525379.3.peg.1525 and 525379.3.peg.1526 and 525379.3.peg.1528) or (525379.3.peg.392 and 525379.3.peg.393)

44. Glycyl-L-phenylalanine transport via ABC system
   ATP [cytosol] + Glycylphenylalanine [extracellular space] + H2O [cytosol] -> ADP [cytosol] + Glycylphenylalanine [cytosol] + H+ [cytosol] + phosphate [cytosol]
   Genes: (525379.3.peg.1523 and 525379.3.peg.1524 and 525379.3.peg.1525 and 525379.3.peg.1526 and 525379.3.peg.1528) or (525379.3.peg.392 and 525379.3.peg.393)

45. Glycyl-L-proline transport via ABC system
   ATP [cytosol] + Glycylproline [extracellular space] + H2O [cytosol] -> ADP [cytosol] + Glycylproline [cytosol] + H+ [cytosol] + phosphate [cytosol]
   Genes: (525379.3.peg.1523 and 525379.3.peg.1524 and 525379.3.peg.1525 and 525379.3.peg.1526 and 525379.3.peg.1528) or (525379.3.peg.392 and 525379.3.peg.393)

46. Glycyl-L-tyrosine transport via ABC system
   ATP [cytosol] + Glycyl-L-tyrosine [extracellular space] + H2O [cytosol] -> ADP [cytosol] + Glycyl-L-tyrosine [cytosol] + H+ [cytosol] + phosphate [cytosol]
   Genes: (525379.3.peg.1523 and 525379.3.peg.1524 and 525379.3.peg.1525 and 525379.3.peg.1526 and 525379.3.peg.1528) or (525379.3.peg.392 and 525379.3.peg.393)

47. H2O Transport via Diffusion
   H2O [extracellular space] <-> H2O [cytosol]

48. Mercury (Hg+2) ABC transporter
   ATP [cytosol] + H2O [cytosol] + Hg2+ [cytosol] -> ADP [cytosol] + H+ [cytosol] + Hg2+ [extracellular space] + phosphate [cytosol]
   Genes: 525379.3.peg.1041

49. L-isoleucine transport via ABC system
   ATP [cytosol] + H2O [cytosol] + L-isoleucine [extracellular space] -> ADP [cytosol] + H+ [cytosol] + L-isoleucine [cytosol] + phosphate [cytosol]
   Genes: 525379.3.633.peg or 525379.3.634_25.peg or 525379.3.635_26.peg or 525379.3.636_23.peg or 525379.3.637_22.peg

50. L-isoleucine reversible transport via proton symport
   H+ [extracellular space] + L-isoleucine [extracellular space] <-> H+ [cytosol] + L-isoleucine [cytosol]
   Genes: 525379.3.peg.716

51. Transport of L-Isoleucine  via Sodium Symport
   L-isoleucine [extracellular space] + Sodium [extracellular space] -> L-isoleucine [cytosol] + Sodium [cytosol]
   Genes: 525379.3.716_27.peg

52. L-leucine transport via ABC system
   ATP [cytosol] + H2O [cytosol] + L-leucine [extracellular space] -> ADP [cytosol] + H+ [cytosol] + L-leucine [cytosol] + phosphate [cytosol]
   Genes: 525379.3.633.peg or 525379.3.634_25.peg or 525379.3.635_26.peg or 525379.3.636_23.peg or 525379.3.637_22.peg

53. L-leucine reversible transport via proton symport
   H+ [extracellular space] + L-leucine [extracellular space] <-> H+ [cytosol] + L-leucine [cytosol]
   Genes: 525379.3.peg.716

54. Transport of L-Leucine via Sodium Symport
   L-leucine [extracellular space] + Sodium [extracellular space] -> L-leucine [cytosol] + Sodium [cytosol]
   Genes: 525379.3.716_27.peg

55. L-lysine reversible transport via proton symport
   H+ [extracellular space] + L-lysine [extracellular space] <-> H+ [cytosol] + L-lysine [cytosol]
   Genes: 525379.3.1539_27.peg or 525379.3.1540_28.peg

56. maltohexaose transport via ABC system
   ATP [cytosol] + H2O [cytosol] + Maltohexaose [extracellular space] -> ADP [cytosol] + H+ [cytosol] + Maltohexaose [cytosol] + phosphate [cytosol]
   Genes: 525379.3.peg.377 and 525379.3.peg.378 and 525379.3.peg.379

57. Maltotriose transport via ABC system, EC 3.6.3
   ATP [cytosol] + H2O [cytosol] + maltotriose [extracellular space] -> ADP [cytosol] + H+ [cytosol] + maltotriose [cytosol] + phosphate [cytosol]
   Genes: 525379.3.peg.377 and 525379.3.peg.378 and 525379.3.peg.379

58. maltose transport via ABC system, EC 3.6.3.19
   ATP [cytosol] + H2O [cytosol] + Maltose [extracellular space] -> ADP [cytosol] + H+ [cytosol] + Maltose [cytosol] + phosphate [cytosol]
   Genes: 525379.3.peg.1608 or (525379.3.peg.377 and 525379.3.peg.378 and 525379.3.peg.379)

59. maltose transport via PEP:Pyr PTS
   Maltose [extracellular space] + Phosphoenolpyruvate [cytosol] -> Maltose 6-phosphate [cytosol] + Pyruvate [cytosol]
   Genes: 525379.3.peg.1102 and 525379.3.peg.1103 and 525379.3.peg.1631

60. mannotriose transport via ABC transporter
   ATP [cytosol] + H2O [cytosol] + mannotriose (beta-1,4) [extracellular space] -> ADP [cytosol] + H+ [cytosol] + mannotriose (beta-1,4) [cytosol] + phosphate [cytosol]

61. mannose transport via ABC transporter
   ATP [cytosol] + H2O [cytosol] + D-Mannose [extracellular space] -> ADP [cytosol] + H+ [cytosol] + D-Mannose [cytosol] + phosphate [cytosol]

62. D-mannose transport via PEP:Pyr PTS
   D-Mannose [extracellular space] + Phosphoenolpyruvate [cytosol] -> D-Mannose 6-phosphate [cytosol] + Pyruvate [cytosol]
   Genes: 525379.3.peg.1102 and 525379.3.peg.1103 and 525379.3.peg.1502 and 525379.3.peg.1503 and 525379.3.peg.1504

63. L-methionyl-L-alanine transport via ABC system
   ATP [cytosol] + H2O [cytosol] + L-methionyl-L-alanine [extracellular space] -> ADP [cytosol] + H+ [cytosol] + L-methionyl-L-alanine [cytosol] + phosphate [cytosol]
   Genes: (525379.3.peg.1523 and 525379.3.peg.1524 and 525379.3.peg.1525 and 525379.3.peg.1526 and 525379.3.peg.1528) or (525379.3.peg.392 and 525379.3.peg.393)

64. D-methionine transport via ABC system
   ATP [cytosol] + H2O [cytosol] + D-Methionine [extracellular space] -> ADP [cytosol] + H+ [cytosol] + D-Methionine [cytosol] + phosphate [cytosol]
   Genes: 525379.3.peg.717 and 525379.3.peg.719

65. L-methionine S-oxide transport via ABC system
   ATP [cytosol] + H2O [cytosol] + L-Methionine Sulfoxide [extracellular space] -> ADP [cytosol] + H+ [cytosol] + L-Methionine Sulfoxide [cytosol] + phosphate [cytosol]
   Genes: 525379.3.peg.717 and 525379.3.peg.719

66. L-methionine R-oxide transport via ABC system
   ATP [cytosol] + H2O [cytosol] + L-methionine-R-sulfoxide [extracellular space] -> ADP [cytosol] + H+ [cytosol] + L-methionine-R-sulfoxide [cytosol] + phosphate [cytosol]
   Genes: 525379.3.peg.717 and 525379.3.peg.719

67. L-methionine transport via ABC system
   ATP [cytosol] + H2O [cytosol] + L-methionine [extracellular space] -> ADP [cytosol] + H+ [cytosol] + L-methionine [cytosol] + phosphate [cytosol]
   Genes: 525379.3.1459_23.peg or 525379.3.1660_23.peg or 525379.3.712_28.peg or 525379.3.713_27.peg or 525379.3.714_26.peg or 525379.3.717_24.peg or 525379.3.718_23.peg or 525379.3.719_25.peg

68. manganese transport in via proton symport
   H+ [extracellular space] + Mn2+ [extracellular space] -> H+ [cytosol] + Mn2+ [cytosol]
   Genes: 525379.3.peg.252

69. Nicotinic acid transport in via ABC transporter
   ATP [cytosol] + H2O [cytosol] + Nicotinate [extracellular space] -> ADP [cytosol] + H+ [cytosol] + Nicotinate [cytosol] + phosphate [cytosol]
   Genes: 525379.3.1046.peg

70. Transport of Ammonium ion, EC 3.2.1.18
   Ammonium [extracellular space] <-> Ammonium [cytosol]

71. O2 Transport (Diffusion)
   O2 [extracellular space] <-> O2 [cytosol]

72. ornithine transport via ABC system, EC 3.6.3.21
   ATP [cytosol] + H2O [cytosol] + Ornithine [extracellular space] -> ADP [cytosol] + H+ [cytosol] + Ornithine [cytosol] + phosphate [cytosol]
   Genes: 525379.3.peg.229

73. Lead (Pb+2) ABC transporter
   ATP [cytosol] + H2O [cytosol] + Lead [cytosol] -> ADP [cytosol] + H+ [cytosol] + Lead [extracellular space] + phosphate [cytosol]
   Genes: 525379.3.peg.1041

74. L-phenylalanine reversible transport via proton symport
   H+ [extracellular space] + L-phenylalanine [extracellular space] <-> H+ [cytosol] + L-phenylalanine [cytosol]

75. phosphate transport via ABC system, EC 3.6.3.27
   ATP [cytosol] + H2O [cytosol] + phosphate [extracellular space] -> ADP [cytosol] + H+ [cytosol] + 2 phosphate [cytosol]
   Genes: 525379.3.peg.121 and 525379.3.peg.122 and 525379.3.peg.123 and 525379.3.peg.124 and 525379.3.peg.125

76. PIt7ir
   3 Sodium [extracellular space] + phosphate [extracellular space] -> 3 Sodium [cytosol] + phosphate [cytosol]
   Genes: 525379.3.peg.1466

77. Pantothenate transport via ECF transporter
   ATP [cytosol] + H2O [cytosol] + (R)-Pantothenate [extracellular space] -> ADP [cytosol] + H+ [cytosol] + phosphate [cytosol] + (R)-Pantothenate [cytosol]
   Genes: 525379.3.91.peg

78. Putrescine-ABC transport, EC 3.6.3.31
   ATP [cytosol] + H2O [cytosol] + Putrescine [extracellular space] -> ADP [cytosol] + H+ [cytosol] + phosphate [cytosol] + Putrescine [cytosol]
   Genes: 525379.3.peg.195 and 525379.3.peg.196 and 525379.3.peg.197 and 525379.3.peg.198

79. Transport of Pyridoxamine via Diffusion
   Pyridoxamine [extracellular space] <-> Pyridoxamine [cytosol]
   Genes: 525379.3.peg.83

80. Pyridoxine transport via ECF transporter
   ATP [cytosol] + H2O [cytosol] + Pyridoxine [extracellular space] -> ADP [cytosol] + H+ [cytosol] + phosphate [cytosol] + Pyridoxine [cytosol]
   Genes: 525379.3.1557_18.peg or 525379.3.82_17.peg

81. Transport of Pyridoxine via Diffusion
   Pyridoxine [extracellular space] <-> Pyridoxine [cytosol]
   Genes: 525379.3.peg.83

82. Transport of Pyridoxal
   Pyridoxal [extracellular space] <-> Pyridoxal [cytosol]
   Genes: 525379.3.peg.83

83. riboflavin transport in via proton symport reversible
   H+ [extracellular space] + Riboflavin [extracellular space] <-> H+ [cytosol] + Riboflavin [cytosol]
   Genes: 525379.3.peg.670

84. Riboflavin Transport (ATP Dependent)
   ATP [cytosol] + H2O [cytosol] + Riboflavin [extracellular space] -> ADP [cytosol] + H+ [cytosol] + phosphate [cytosol] + Riboflavin [cytosol]
   Genes: 525379.3.670.peg

85. salicin transport via PEP:Pyr PTS
   Phosphoenolpyruvate [cytosol] + Salicin [extracellular space] -> Pyruvate [cytosol] + Salicin 6-phosphate [cytosol]
   Genes: (525379.3.peg.1102 and 525379.3.peg.1103 and 525379.3.peg.1457) or (525379.3.peg.1102 and 525379.3.peg.1103 and 525379.3.peg.190 and 525379.3.peg.191) or (525379.3.peg.1102 and 525379.3.peg.1103 and 525379.3.peg.190 and 525379.3.peg.191) or (525379.3.peg.1102 and 525379.3.peg.1103 and 525379.3.peg.190 and 525379.3.peg.191)

86. L-serine reversible transport via proton symport
   H+ [extracellular space] + L-serine [extracellular space] <-> H+ [cytosol] + L-serine [cytosol]

87. sulfate transport in via proton symport
   H+ [extracellular space] + sulfate [extracellular space] <-> H+ [cytosol] + sulfate [cytosol]
   Genes: 525379.3.peg.395

88. spermidine transport via ABC system, EC 3.6.3.31
   ATP [cytosol] + H2O [cytosol] + Spermidine [extracellular space] -> ADP [cytosol] + H+ [cytosol] + phosphate [cytosol] + Spermidine [cytosol]
   Genes: 525379.3.peg.195 and 525379.3.peg.196 and 525379.3.peg.197 and 525379.3.peg.198

89. stachyose transport via ABC system (import)
   ATP [cytosol] + H2O [cytosol] + Stachyose [extracellular space] -> ADP [cytosol] + H+ [cytosol] + phosphate [cytosol] + Stachyose [cytosol]

90. succinate transport via proton symport
   H+ [extracellular space] + Succinate [extracellular space] <-> H+ [cytosol] + Succinate [cytosol]

91. sucrose transport via PEP:Pyr PTS, EC 2.7.1.69
   Phosphoenolpyruvate [cytosol] + Sucrose [extracellular space] -> Pyruvate [cytosol] + Sucrose 6-phosphate [cytosol]
   Genes: 525379.3.peg.1102 and 525379.3.peg.1103 and 525379.3.peg.764

92. Thymidine Transport in via Proton Symport Reversible
   H+ [extracellular space] + Thymidine [extracellular space] <-> H+ [cytosol] + Thymidine [cytosol]

93. thiamine transport via ABC system
   ATP [cytosol] + H2O [cytosol] + Thiamin [extracellular space] -> ADP [cytosol] + H+ [cytosol] + phosphate [cytosol] + Thiamin [cytosol]
   Genes: 525379.3.1094.peg

94. L-threonine reversible transport via proton symport
   H+ [extracellular space] + L-threonine [extracellular space] <-> H+ [cytosol] + L-threonine [cytosol]

95. trehalose transport via PEP:Pyr PTS, EC 2.7.1.69
   Phosphoenolpyruvate [cytosol] + Trehalose [extracellular space] -> Pyruvate [cytosol] + alpha,alpha-Trehalose 6-phosphate [cytosol]
   Genes: 525379.3.peg.1102 and 525379.3.peg.1103 and 525379.3.peg.916

96. uracil transport in via proton symport
   H+ [extracellular space] + uracil [extracellular space] -> H+ [cytosol] + uracil [cytosol]
   Genes: 525379.3.peg.314

97. L-valine transport via ABC system
   ATP [cytosol] + H2O [cytosol] + L-valine [extracellular space] -> ADP [cytosol] + H+ [cytosol] + phosphate [cytosol] + L-valine [cytosol]
   Genes: 525379.3.633.peg or 525379.3.634_25.peg or 525379.3.635_26.peg or 525379.3.636_23.peg or 525379.3.637_22.peg

98. L-valine reversible transport via proton symport
   H+ [extracellular space] + L-valine [extracellular space] <-> H+ [cytosol] + L-valine [cytosol]
   Genes: 525379.3.peg.716

99. L-Valine Transport in via Sodium Symport
   Sodium [extracellular space] + L-valine [extracellular space] -> Sodium [cytosol] + L-valine [cytosol]
   Genes: 525379.3.716_27.peg

100. xanthine transport in via proton symport
   H+ [extracellular space] + Xanthine [extracellular space] -> H+ [cytosol] + Xanthine [cytosol]
   Genes: 525379.3.1337.peg

101. zinc transport via ABC system, EC 3.6.3.5
   ATP [cytosol] + H2O [cytosol] + Zinc [extracellular space] -> ADP [cytosol] + H+ [cytosol] + phosphate [cytosol] + Zinc [cytosol]
   Genes: 525379.3.peg.1696 and 525379.3.peg.1697 and 525379.3.peg.863

102. Major Facilitator(MFS) TCDB:2.A.1.14.6
   Chloride [extracellular space] <-> Chloride [cytosol]
   Genes: 525379.3.peg.1254 or 525379.3.peg.454

103. 7-Aminoclonazepam transport, reversible, hypothetical reaction
   7-Aminoclonazepam [extracellular space] <-> 7-Aminoclonazepam [cytosol]

104. 7-Amino Nitrozepam transport, reversible, hypothetical reaction
   7-Amino Nitrozepam [extracellular space] <-> 7-Amino Nitrozepam [cytosol]

105. Chloramphenicol transport, reversible, hypothetical reaction
   Chloramphenicol [extracellular space] <-> Chloramphenicol [cytosol]

106. Clonazepam transport, reversible, hypothetical reaction
   Clonazepam [extracellular space] <-> Clonazepam [cytosol]

107. Nitrosochloramphenicol transport, reversible, hypothetical reaction
   Nitrosochloramphenicol [extracellular space] <-> Nitrosochloramphenicol [cytosol]

108. Nitrazepam transport, reversible, hypothetical reaction
   Nitrazepam, Benzalin, Neozepam [extracellular space] <-> Nitrazepam, Benzalin, Neozepam [cytosol]

109. Copper transport via ABC system, EC 3.6.3.4
   ATP [cytosol] + Cu2+ [extracellular space] + H2O [cytosol] -> ADP [cytosol] + Cu2+ [cytosol] + H+ [cytosol] + phosphate [cytosol]
   Genes: 525379.3.peg.1041

110. Copper export via ATPase, EC 3.6.3, 3.6.3.4
   ATP [cytosol] + Cu2+ [cytosol] + H2O [cytosol] -> ADP [cytosol] + Cu2+ [extracellular space] + H+ [cytosol] + phosphate [cytosol]
   Genes: 525379.3.peg.1041

111. potassium transport via uniport reversible (facilitated diffusion)
   potassium [extracellular space] <-> potassium [cytosol]

112. potassium proton antiporter irreversible
   H+ [extracellular space] + potassium [cytosol] -> H+ [cytosol] + potassium [extracellular space]
   Genes: (525379.3.peg.673 and 525379.3.peg.674) or (525379.3.peg.710 and 525379.3.peg.711)

113. malate-H+/na1[c]-lactate antiporter
   2 H+ [extracellular space] + L-lactate [cytosol] + L-malate [extracellular space] + Sodium [cytosol] <-> 2 H+ [cytosol] + L-lactate [extracellular space] + L-malate [cytosol] + Sodium [extracellular space]
   Genes: 525379.3.peg.850

114. L-lactate reversible transport reversible
   L-lactate [extracellular space] <-> L-lactate [cytosol]

115. L-lactate reversible transport in via proton symport irreversible
   H+ [extracellular space] + L-lactate [extracellular space] -> H+ [cytosol] + L-lactate [cytosol]

116. Na+ lactate / malate H+ antiporter
   H+ [cytosol] + D-lactate [extracellular space] + L-malate [cytosol] + Sodium [extracellular space] <-> H+ [extracellular space] + D-lactate [cytosol] + L-malate [extracellular space] + Sodium [cytosol]
   Genes: 525379.3.peg.850

117. na1[c]/malate symporter
   L-malate [extracellular space] + Sodium [extracellular space] <-> L-malate [cytosol] + Sodium [cytosol]
   Genes: 525379.3.peg.850

118. magnesium transport via ABC system, EC 3.6.3.2
   ATP [cytosol] + H2O [cytosol] + magnesium [extracellular space] -> ADP [cytosol] + H+ [cytosol] + magnesium [cytosol] + phosphate [cytosol]

119. magnesium transport in/out via permease (no H+)
   magnesium [cytosol] <-> magnesium [extracellular space]
   Genes: 525379.3.peg.778

Genes: 525379.3.peg.1523, 525379.3.peg.1524, 525379.3.peg.1525, 525379.3.peg.1526, 525379.3.peg.1528, 525379.3.peg.392, 525379.3.peg.393, 525379.3.peg.1102, 525379.3.peg.1103, 525379.3.peg.1457, 525379.3.peg.190, 525379.3.peg.191, 525379.3.peg.1608, 525379.3.peg.215, 525379.3.889_16.peg, 525379.3.peg.1041, 525379.3.peg.1622, 525379.3.peg.1623, 525379.3.peg.1625, 525379.3.peg.1626, 525379.3.peg.177, 525379.3.peg.179, 525379.3.peg.181, 525379.3.peg.778, 525379.3.1443_20.peg, 525379.3.1444_19.peg, 525379.3.720_19.peg, 525379.3.722_19.peg, 525379.3.peg.1020, 525379.3.1051_25.peg, 525379.3.981_26.peg, 525379.3.982_27.peg, 525379.3.983_27.peg, 525379.3.peg.296, 525379.3.peg.1631, 525379.3.633.peg, 525379.3.634_25.peg, 525379.3.635_26.peg, 525379.3.636_23.peg, 525379.3.637_22.peg, 525379.3.peg.716, 525379.3.716_27.peg, 525379.3.peg.673, 525379.3.peg.674, 525379.3.peg.710, 525379.3.peg.711, 525379.3.1539_27.peg, 525379.3.1540_28.peg, 525379.3.peg.850, 525379.3.peg.377, 525379.3.peg.378, 525379.3.peg.379, 525379.3.peg.1502, 525379.3.peg.1503, 525379.3.peg.1504, 525379.3.peg.717, 525379.3.peg.719, 525379.3.1459_23.peg, 525379.3.1660_23.peg, 525379.3.712_28.peg, 525379.3.713_27.peg, 525379.3.714_26.peg, 525379.3.717_24.peg, 525379.3.718_23.peg, 525379.3.719_25.peg, 525379.3.peg.252, 525379.3.1046.peg, 525379.3.peg.229, 525379.3.peg.121, 525379.3.peg.122, 525379.3.peg.123, 525379.3.peg.124, 525379.3.peg.125, 525379.3.peg.1466, 525379.3.91.peg, 525379.3.peg.195, 525379.3.peg.196, 525379.3.peg.197, 525379.3.peg.198, 525379.3.peg.83, 525379.3.1557_18.peg, 525379.3.82_17.peg, 525379.3.peg.670, 525379.3.670.peg, 525379.3.peg.395, 525379.3.peg.764, 525379.3.1094.peg, 525379.3.peg.916, 525379.3.peg.314, 525379.3.1337.peg, 525379.3.peg.1696, 525379.3.peg.1697, 525379.3.peg.863, 525379.3.peg.1254, 525379.3.peg.454

Subsystem: Transport, extracellular